One subsystem of bin45.mdl (vicru93/Community-scale-metabolic-modelling-in-AD), a genome-scale metabolic model of an organism or community that the file does not name: 3 reactions and 4 genes.
The model file names no subsystems; reactions are grouped by the subsystem or pathway that their identifiers have in BiGG, VMH, KEGG or MetaCyc, so a group may be only a fragment of its pathway.

- Glycerol-3-phosphate + Menaquinone 8 → Glycerone-phosphate + Menaquinol 8 in the cytosol. glycerol-3-phosphate dehydrogenase (menaquinone-8) (EC 1.1.99.5), encoded by bin45_IDBA_re-assembly_contigs.fa_assembly.RAST.CDS.1745 and bin45_IDBA_re-assembly_contigs.fa_assembly.RAST.CDS.1745_mRNA.
- 2 H+ [cytosol] + H2 [cytosol] + 2-Demethylmenaquinone 8 [cytosol] ⇌ 2 H+ [extracellular space] + 2-Demethylmenaquinol 8 [cytosol]. Hydrogenase (Demethylmenaquinone-8: 2 protons) (periplasm) (EC 1.18.99.1), encoded by bin45_IDBA_re-assembly_contigs.fa_assembly.RAST.CDS.898_mRNA and bin45_IDBA_re-assembly_contigs.fa_assembly.RAST.CDS.898.
- 2 H+ [cytosol] + H2 [cytosol] + Ubiquinone-8 [cytosol] → 2 H+ [extracellular space] + Ubiquinol-8 [cytosol]. hydrogenase (ubiquinone-8: 2 protons) (periplasm) (EC 1.18.99.1), encoded by bin45_IDBA_re-assembly_contigs.fa_assembly.RAST.CDS.898_mRNA and bin45_IDBA_re-assembly_contigs.fa_assembly.RAST.CDS.898.

Subsystem: Oxidative Phosphorylation